Folate biosynthesis in Psychrobacter arcticus 273-4
Subsystem of KBase model GCF_000012305.1, a genome-scale metabolic model of Psychrobacter arcticus 273-4. It holds 13 reactions and 9 genes.
The model file names no subsystems; reactions are grouped by the subsystem or pathway that their identifiers have in BiGG, VMH, KEGG or MetaCyc, so a group may be only a fragment of its pathway.

1. chorismate:L-glutamine aminotransferase (rxn01257_c0), EC 2.6.1.85
   L-Glutamine + Chorismate ⇌ L-Glutamate + ADC  (cytosol)
   Genes: PSYC_RS05055 or (PSYC_RS08655 and PSYC_RS05055) or PSYC_RS09835
   KEGG R01716

2. 7,8-dihydropteroate:L-glutamate ligase (ADP-forming) (rxn01603_c0), EC 6.3.2.12, 6.3.2.17
   ATP + L-Glutamate + Dihydropteroate → ADP + Phosphate + H+ + Dihydrofolate  (cytosol)
   Genes: PSYC_RS02255
   KEGG R02237

3. Tetrahydrofolate:L-glutamate gamma-ligase (ADP-forming) (rxn00689_c0), EC 6.3.2.17
   ATP + L-Glutamate + Tetrahydrofolate → ADP + Phosphate + H+ + THF-L-glutamate  (cytosol)
   Genes: PSYC_RS02255
   KEGG R00942

4. 4-amino-4-deoxychorismate pyruvate-lyase (rxn03841_c0), EC 4.1.3.38
   ADC → Pyruvate + H+ + ABEE  (cytosol)
   Genes: PSYC_RS00720
   KEGG R05553

5. 2-amino-4-hydroxy-6-hydroxymethyl-7,8-dihydropteridine-diphosphate:4-aminobenzoate 2-amino-4-hydroxydihydropteridine-6-methenyltransferase (rxn02201_c0), EC 2.5.1.15
   ABEE + 2-Amino-4-hydroxy-6-hydroxymethyl-7-8-dihydropteridinediphosphate → PPi + H+ + Dihydropteroate  (cytosol)
   Genes: PSYC_RS08995
   KEGG R03067

6. 2-amino-4-hydroxy-6-hydroxymethyl-7,8-dihydropteridine:4-aminobenzoate 2-amino-4-hydroxydihydropteridine-6-methenyltransferase (rxn02200_c0), EC 2.5.1.15
   ABEE + 6-hydroxymethyl dihydropterin ⇌ H2O + Dihydropteroate  (cytosol)
   Genes: PSYC_RS08995
   KEGG R03066

7. GTP 8,9-hydrolase (rxn00302_c0), EC 3.5.4.16
   H2O + GTP → Formamidopyrimidine nucleoside triphosphate  (cytosol)
   Genes: PSYC_RS05455
   KEGG R00428

8. formamidopyrimidine nucleoside triphosphate amidohydrolase (rxn03419_c0), EC 3.5.4.16
   H2O + Formamidopyrimidine nucleoside triphosphate ⇌ Formate + H+ + 2,5-Diaminopyrimidine nucleoside triphosphate  (cytosol)
   Genes: PSYC_RS05455
   KEGG R05046

9. 2,5-Diaminopyrimidine nucleoside triphosphate mutase (rxn03421_c0), EC 3.5.4.16
   2,5-Diaminopyrimidine nucleoside triphosphate ⇌ 2,5-Diamino-6-(5'-triphosphoryl-3',4'-trihydroxy-2'-oxopentyl)- amino-4-oxopyrimidine  (cytosol)
   Genes: PSYC_RS05455
   KEGG R05048

10. 2-Amino-4-hydroxy-6-(erythro-1,2,3-trihydroxypropyl) dihydropteridine triphosphate hydrolase (rxn03174_c0), EC 3.5.4.16
   2,5-Diamino-6-(5'-triphosphoryl-3',4'-trihydroxy-2'-oxopentyl)- amino-4-oxopyrimidine → H2O + 7,8-Dihydroneopterin 3'-triphosphate  (cytosol)
   Genes: PSYC_RS05455
   KEGG R04639

11. 2-Amino-4-hydroxy-6-(erythro-1,2,3-trihydroxypropyl) dihydropteridine triphosphate phosphohydrolase (alkaline optimum) (rxn03167_c0), EC 3.1.3.1
   3 H2O + 7,8-Dihydroneopterin 3'-triphosphate → 3 Phosphate + 3 H+ + Dihydroneopterin  (cytosol)
   KEGG R04620

12. 2-amino-4-hydroxy-6-(D-erythro-1,2,3-trihydroxypropyl)-7,8-dihydropteridine glycolaldehyde-lyase (rxn02504_c0), EC 4.1.2.25
   Dihydroneopterin ⇌ Glycolaldehyde + 6-hydroxymethyl dihydropterin  (cytosol)
   Genes: PSYC_RS06155
   KEGG R03504

13. ATP:2-amino-4-hydroxy-6-hydroxymethyl-7,8-dihydropteridine 6'-pyrophosphotransferase (rxn02503_c0), EC 2.7.6.3
   ATP + 6-hydroxymethyl dihydropterin ⇌ AMP + H+ + 2-Amino-4-hydroxy-6-hydroxymethyl-7-8-dihydropteridinediphosphate  (cytosol)
   Genes: PSYC_RS00590
   KEGG R03503

Genes: PSYC_RS08995, PSYC_RS06155, PSYC_RS05455, PSYC_RS00590, PSYC_RS00720, PSYC_RS05055, PSYC_RS08655, PSYC_RS09835, PSYC_RS02255